Organism: Homo sapiens
Category: Metabolite Pathway / Metabolic

Description
A triglyceride (TG, triacylglycerol, TAG, or triacylglyceride) is an ester derived from glycerol and three fatty acids. Triglycerides are the main constituents of body fat in humans and other animals, as well as vegetable fat. They are also present in the blood to enable the bidirectional transference of adipose fat and blood glucose from the liver, and are a major component of human skin oils. (Wikipedia) De novo biosynthesis of triglycerides is also known as the phosphatidic acid pathway, and it is mainly associated with the liver and adipose tissue. All membrane-localized enzymes are coloured dark green in the image. First, dihydroxyacetone phosphate (or glycerone phosphate) from glycolysis is used by the cytosolic enzyme glycerol-3-phosphate dehydrogenase [NAD(+)] to synthesize sn-glycerol 3-phosphate. Second, the mitochondrial outer membrane enzyme glycerol-3-phosphate acyltransferase esterifies an acyl-group to the sn-1 position of sn-glycerol 3-phosphate to form 1-acyl-sn-glycerol 3-phosphate (lysophosphatidic acid or LPA). The next three steps are localized to the endoplasmic reticulum membrane. The enzyme 1-acyl-sn-glycerol-3-phosphate acyltransferase converts LPA into phosphatidic acid (1,2-diacyl-sn-glycerol 3-phosphate) by esterifying an acyl-group to the sn-2 position of the glycerol backbone. Next, magnesium-dependent phosphatidate phosphatase catalyzes the conversion of phosphatidic acid into diacylglycerol. Last, the enzyme diacylglycerol O-acyltransferase synthesizes triacylglycerol from diacylglycerol and a fatty acyl-CoA.

Reactions
1. NADH + Dihydroxyacetone phosphate + Hydrogen Ion => NAD + Glycerol 3-phosphate; catalyst: Glycerol-3-phosphate dehydrogenase [NAD(+)], cytoplasmic (GPD1)
2. Isoheneicosanoyl-CoA + Glycerol 3-phosphate => Coenzyme A + LPA(i-21:0/0:0); catalyst: Glycerol-3-phosphate acyltransferase 1, mitochondrial (GPAM)
3. LPA(i-21:0/0:0) + Isodocosanoyl-CoA => Coenzyme A + PA(i-21:0/i-22:0); catalyst: 1-acyl-sn-glycerol-3-phosphate acyltransferase alpha (AGPAT1)
4. Water + PA(i-21:0/i-22:0) => DG(i-21:0/i-22:0/0:0) + Phosphate; catalyst: Phosphatidate phosphatase LPIN1 (LPIN1)
5. DG(i-21:0/i-22:0/0:0) + Palmityl-CoA => Coenzyme A + TG(i-21:0/i-22:0/16:0); catalyst: Diacylglycerol O-acyltransferase 1 (DGAT1)

Linked pathways
Glycolysis via Dihydroxyacetone phosphate

Proteins
Glycerol-3-phosphate acyltransferase 1, mitochondrial (GPAM, Q9HCL2); Glycerol-3-phosphate dehydrogenase [NAD(+)], cytoplasmic (GPD1, P21695); 1-acyl-sn-glycerol-3-phosphate acyltransferase alpha (AGPAT1, Q99943); Diacylglycerol O-acyltransferase 1 (DGAT1, O75907); Phosphatidate phosphatase LPIN1 (LPIN1, Q14693)

Metabolites
Coenzyme A; DG(i-21:0/i-22:0/0:0); Dihydroxyacetone phosphate; Glycerol 3-phosphate; Hydrogen Ion; Isodocosanoyl-CoA; Isoheneicosanoyl-CoA; LPA(i-21:0/0:0); NAD; NADH; PA(i-21:0/i-22:0); Palmityl-CoA; Phosphate; TG(i-21:0/i-22:0/16:0); Water

References
PMID 18238778, PMID 21873652, PMID 16214399, PMID 8944226, PMID 24549054, PMID 7772607, PMID 14702039, PMID 17974005

Pathway: De Novo Triacylglycerol Biosynthesis TG(i-21:0/i-22:0/16:0) (SMP0041526, PW042430)